# Purine metabolism - Lysobacter antibioticus 76
KEGG pathway lab00230
Organism: Lysobacter antibioticus 76 (Prokaryotes > Bacteria > other Gammaproteobacteria > Lysobacter)
The steps and any description are KEGG's general ones. This genome's genes are matched to them by orthology.
Class: Metabolism > Nucleotide metabolism

## De novo purine biosynthesis, PRPP + glutamine => IMP (module M00048, complete in this genome)
Step 1: 5-Phospho-alpha-D-ribose 1-diphosphate + L-Glutamine => 5-Phosphoribosylamine. 5-Phosphoribosylamine + Diphosphate + L-Glutamate <=> L-Glutamine + 5-Phospho-alpha-D-ribose 1-diphosphate + H2O (R01072, EC 2.4.2.14). Catalysed by amidophosphoribosyltransferase: purF (LA76x_3834).
Step 2: 5-Phosphoribosylamine => 5'-Phosphoribosylglycinamide. ATP + 5-Phosphoribosylamine + Glycine <=> ADP + Orthophosphate + 5'-Phosphoribosylglycinamide (R04144, EC 6.3.4.13). Catalysed by phosphoribosylamine---glycine ligase: purD (LA76x_4322).
Step 3: 5'-Phosphoribosylglycinamide => 5'-Phosphoribosyl-N-formylglycinamide. 10-Formyltetrahydrofolate + 5'-Phosphoribosylglycinamide <=> Tetrahydrofolate + 5'-Phosphoribosyl-N-formylglycinamide (R04325, EC 2.1.2.2). Catalysed by phosphoribosylglycinamide formyltransferase 1: purN (LA76x_1577). Alternatively: Formate + ATP + 5'-Phosphoribosylglycinamide <=> ADP + Orthophosphate + 5'-Phosphoribosyl-N-formylglycinamide (R06974, EC 6.3.1.21). Catalysed by phosphoribosylglycinamide formyltransferase 2: purT (LA76x_3602).
Step 4: 5'-Phosphoribosyl-N-formylglycinamide => 2-(Formamido)-N1-(5'-phosphoribosyl)acetamidine. ATP + 5'-Phosphoribosyl-N-formylglycinamide + L-Glutamine + H2O <=> ADP + Orthophosphate + 2-(Formamido)-N1-(5'-phosphoribosyl)acetamidine + L-Glutamate (R04463, EC 6.3.5.3). Catalysed by phosphoribosylformylglycinamidine synthase: purL (LA76x_1122).
Step 5: 2-(Formamido)-N1-(5'-phosphoribosyl)acetamidine => Aminoimidazole ribotide. ATP + 2-(Formamido)-N1-(5'-phosphoribosyl)acetamidine <=> ADP + Orthophosphate + Aminoimidazole ribotide (R04208, EC 6.3.3.1). Catalysed by phosphoribosylformylglycinamidine cyclo-ligase: purM (LA76x_1586).
Step 6: Aminoimidazole ribotide => 5-Carboxyamino-1-(5-phospho-D-ribosyl)imidazole. ATP + Aminoimidazole ribotide + HCO3- <=> ADP + Orthophosphate + 5-Carboxyamino-1-(5-phospho-D-ribosyl)imidazole (R07404, EC 6.3.4.18). Catalysed by 5-(carboxyamino)imidazole ribonucleotide synthase: purK (LA76x_1726).
Step 7: 5-Carboxyamino-1-(5-phospho-D-ribosyl)imidazole <=> 1-(5-Phospho-D-ribosyl)-5-amino-4-imidazolecarboxylate (R07405, EC 5.4.99.18). Catalysed by 5-(carboxyamino)imidazole ribonucleotide mutase: purE (LA76x_1725).
Step 8: 1-(5-Phospho-D-ribosyl)-5-amino-4-imidazolecarboxylate <=> 1-(5'-Phosphoribosyl)-5-amino-4-(N-succinocarboxamide)-imidazole. ATP + 1-(5-Phospho-D-ribosyl)-5-amino-4-imidazolecarboxylate + L-Aspartate <=> ADP + Orthophosphate + 1-(5'-Phosphoribosyl)-5-amino-4-(N-succinocarboxamide)-imidazole (R04591, EC 6.3.2.6). Catalysed by phosphoribosylaminoimidazole-succinocarboxamide synthase: purC (LA76x_1029).
Step 9: 1-(5'-Phosphoribosyl)-5-amino-4-(N-succinocarboxamide)-imidazole <=> 1-(5'-Phosphoribosyl)-5-amino-4-imidazolecarboxamide. 1-(5'-Phosphoribosyl)-5-amino-4-(N-succinocarboxamide)-imidazole <=> Fumarate + 1-(5'-Phosphoribosyl)-5-amino-4-imidazolecarboxamide (R04559, EC 4.3.2.2). Catalysed by adenylosuccinate lyase: purB (LA76x_2500).
Step 10: 1-(5'-Phosphoribosyl)-5-amino-4-imidazolecarboxamide => 1-(5'-Phosphoribosyl)-5-formamido-4-imidazolecarboxamide. 10-Formyltetrahydrofolate + 1-(5'-Phosphoribosyl)-5-amino-4-imidazolecarboxamide <=> Tetrahydrofolate + 1-(5'-Phosphoribosyl)-5-formamido-4-imidazolecarboxamide (R04560, EC 2.1.2.3). Catalysed by phosphoribosylaminoimidazolecarboxamide formyltransferase / IMP cyclohydrolase: purH (LA76x_4319).
Step 11: 1-(5'-Phosphoribosyl)-5-formamido-4-imidazolecarboxamide <=> IMP. IMP + H2O <=> 1-(5'-Phosphoribosyl)-5-formamido-4-imidazolecarboxamide (R01127, EC 3.5.4.10). Catalysed by phosphoribosylaminoimidazolecarboxamide formyltransferase / IMP cyclohydrolase: purH.

## Guanine ribonucleotide biosynthesis, IMP => GDP,GTP (module M00050, complete in this genome)
Step 1: IMP => Xanthosine 5'-phosphate. IMP + NAD+ + H2O <=> Xanthosine 5'-phosphate + NADH + H+ (R01130, EC 1.1.1.205). Catalysed by IMP dehydrogenase: guaB (LA76x_2348).
Step 2: Xanthosine 5'-phosphate => GMP. ATP + Xanthosine 5'-phosphate + Ammonia <=> AMP + Diphosphate + GMP (R01230, EC 6.3.5.2). Catalysed by GMP synthase (glutamine-hydrolysing): LA76x_0146, LA76x_2100, guaA (LA76x_2349). Alternatively: ATP + Xanthosine 5'-phosphate + L-Glutamine + H2O <=> AMP + Diphosphate + GMP + L-Glutamate (R01231, EC 6.3.5.2). Catalysed by GMP synthase (glutamine-hydrolysing): LA76x_0146, LA76x_2100, guaA.
Step 3: GMP <=> GDP. ATP + GMP <=> ADP + GDP (R00332, EC 2.7.4.8). Catalysed by guanylate kinase: gmk (LA76x_4174).
Step 4: GDP <=> GTP. ATP + GDP <=> ADP + GTP (R00330, EC 2.7.4.6). Catalysed by nucleoside-diphosphate kinase: LA76x_2332.

## Adenine ribonucleotide biosynthesis, IMP => ADP,ATP (module M00049, complete in this genome)
Step 1: IMP => N6-(1,2-Dicarboxyethyl)-AMP. GTP + IMP + L-Aspartate <=> GDP + Orthophosphate + N6-(1,2-Dicarboxyethyl)-AMP (R01135, EC 6.3.4.4). Catalysed by adenylosuccinate synthase: purA (LA76x_3670).
Step 2: N6-(1,2-Dicarboxyethyl)-AMP => AMP. N6-(1,2-Dicarboxyethyl)-AMP <=> Fumarate + AMP (R01083, EC 4.3.2.2). Catalysed by adenylosuccinate lyase: purB.
Step 3: AMP <=> ADP. ATP + AMP <=> 2 ADP (R00127, EC 2.7.4.3). Catalysed by adenylate kinase: adk (LA76x_4219).
Step 4: ADP <=> ATP. ATP + NDP <=> ADP + Nucleoside triphosphate (R00331, EC 2.7.4.6). Catalysed by nucleoside-diphosphate kinase: LA76x_2332.

## Deoxyribonucleotide biosynthesis, ADP/GDP/CDP/UDP => dATP/dGTP/dCTP/dUTP (module M00053, complete in this genome)
Step 1: ADP => dADP. dADP + Thioredoxin disulfide + H2O <=> Thioredoxin + ADP (R02017, EC 1.17.4.1). Catalysed by ribonucleoside-diphosphate reductase alpha chain: LA76x_0868, LA76x_4116; ribonucleoside-diphosphate reductase beta chain: LA76x_4117.
Step 2: dADP <=> dATP. ATP + dADP <=> ADP + dATP (R01137, EC 2.7.4.6). Catalysed by nucleoside-diphosphate kinase: LA76x_2332.
Step 3: New starting compound: GDP => dGDP. dGDP + Thioredoxin disulfide + H2O <=> GDP + Thioredoxin (R02019, EC 1.17.4.1). Catalysed by ribonucleoside-diphosphate reductase alpha chain: LA76x_0868, LA76x_4116; ribonucleoside-diphosphate reductase beta chain: LA76x_4117.
Step 4: dGDP <=> dGTP. ATP + dGDP <=> ADP + dGTP (R01857, EC 2.7.4.6). Catalysed by nucleoside-diphosphate kinase: LA76x_2332.
Step 5: New starting compound: CDP => dCDP. dCDP + Thioredoxin disulfide + H2O <=> Thioredoxin + CDP (R02024, EC 1.17.4.1). Catalysed by ribonucleoside-diphosphate reductase alpha chain: LA76x_0868, LA76x_4116; ribonucleoside-diphosphate reductase beta chain: LA76x_4117.
Step 6: dCDP => dCTP. ATP + dCDP <=> ADP + dCTP (R02326, EC 2.7.4.6). Catalysed by nucleoside-diphosphate kinase: LA76x_2332.
Step 7: New starting compound: UDP => dUDP. dUDP + Thioredoxin disulfide + H2O <=> Thioredoxin + UDP (R02018, EC 1.17.4.1). Catalysed by ribonucleoside-diphosphate reductase alpha chain: LA76x_0868, LA76x_4116; ribonucleoside-diphosphate reductase beta chain: LA76x_4117.
Step 8: dUDP => dUTP. ATP + dUDP <=> ADP + dUTP (R02331, EC 2.7.4.6). Catalysed by nucleoside-diphosphate kinase: LA76x_2332.

## Adenine ribonucleotide degradation, AMP => Urate (module M00958, partly present)
Step 1: AMP => IMP. Reaction R00181. No gene is listed for this step.
Step 2: IMP => Inosine. IMP + H2O <=> Inosine + Orthophosphate (R01126, EC 3.1.3.5). Catalysed by 5'-nucleotidase: LA76x_2534; 5'/3'-nucleotidase: surE (LA76x_3695).
Step 3: From the substrate of step 1: AMP => Adenosine. AMP + H2O <=> Adenosine + Orthophosphate (R00183, EC 3.1.3.5). Catalysed by 5'-nucleotidase: LA76x_2534; 5'/3'-nucleotidase: surE.
Step 4: Adenosine => Inosine. Adenosine + H2O <=> Inosine + Ammonia (R01560, EC 3.5.4.4). Catalysed by purine-nucleoside/S-methyl-5'-thioadenosine phosphorylase / adenosine deaminase: LA76x_1208.
Step 5: Inosine <=> Hypoxanthine. Inosine + Orthophosphate <=> Hypoxanthine + alpha-D-Ribose 1-phosphate (R01863, EC 2.4.2.1). Catalysed by purine-nucleoside/S-methyl-5'-thioadenosine phosphorylase / adenosine deaminase: LA76x_1208.
Step 6: Hypoxanthine => Xanthine. Reaction R01768 or R01769. No gene is listed for this step.
Step 7: Xanthine => Urate. Reaction R02103 or R02107. No gene is listed for this step.

## Guanine ribonucleotide degradation, GMP => Urate (module M00959, partly present)
Step 1: GMP => Guanosine. GMP + H2O <=> Guanosine + Orthophosphate (R01227, EC 3.1.3.5). Catalysed by 5'-nucleotidase: LA76x_2534; 5'/3'-nucleotidase: surE.
Step 2: Guanosine <=> Guanine. Guanosine + Orthophosphate <=> Guanine + alpha-D-Ribose 1-phosphate (R02147, EC 2.4.2.1). Catalysed by purine-nucleoside/S-methyl-5'-thioadenosine phosphorylase / adenosine deaminase: LA76x_1208.
Step 3: Guanine => Xanthine. Reaction R01676. No gene is listed for this step.
Step 4: Xanthine => Urate. Reaction R02103 or R02107. No gene is listed for this step.

## Further reactions
* D-Ribose 5-phosphate => 5-Phospho-alpha-D-ribose 1-diphosphate. ATP + D-Ribose 5-phosphate <=> AMP + 5-Phospho-alpha-D-ribose 1-diphosphate (R01049, EC 2.7.6.1). Catalysed by ribose-phosphate pyrophosphokinase: prs (LA76x_2897), prs (LA76x_3953).
* 1-(5'-Phosphoribosyl)-5-amino-4-imidazolecarboxamide <=> 5-Amino-4-imidazolecarboxyamide. 1-(5'-Phosphoribosyl)-5-amino-4-imidazolecarboxamide + Diphosphate <=> 5-Amino-4-imidazolecarboxyamide + 5-Phospho-alpha-D-ribose 1-diphosphate (R04378, EC 2.4.2.7). Catalysed by adenine phosphoribosyltransferase: apt (LA76x_4019).
* AMP => Adenine. AMP + H2O <=> Adenine + D-Ribose 5-phosphate (R00182, EC 3.2.2.4). Catalysed by AMP nucleosidase: LA76x_4527; pyrimidine/purine-5'-nucleotide nucleosidase: LA76x_1734.
* Hypoxanthine => IMP. IMP + Diphosphate <=> Hypoxanthine + 5-Phospho-alpha-D-ribose 1-diphosphate (R01132, EC 2.4.2.8). Catalysed by hypoxanthine phosphoribosyltransferase: LA76x_3473.
* dAMP <=> dADP. ATP + dAMP <=> ADP + dADP (R01547, EC 2.7.4.3). Catalysed by adenylate kinase: adk.
* dAMP <=> Deoxyadenosine. dAMP + H2O <=> Deoxyadenosine + Orthophosphate (R02088, EC 3.1.3.5). Catalysed by 5'-nucleotidase: LA76x_2534; 5'/3'-nucleotidase: surE.
* AMP <=> Adenine. AMP + Diphosphate <=> Adenine + 5-Phospho-alpha-D-ribose 1-diphosphate (R00190, EC 2.4.2.7). Catalysed by adenine phosphoribosyltransferase: apt.
* Adenosine <=> AMP. ATP + Adenosine <=> ADP + AMP (R00185, EC 2.7.1.20). Catalysed by adenosine kinase: LA76x_0828.
* Adenosine <=> Adenine. Adenosine + Orthophosphate <=> Adenine + alpha-D-Ribose 1-phosphate (R01561, EC 2.4.2.1). Catalysed by purine-nucleoside/S-methyl-5'-thioadenosine phosphorylase / adenosine deaminase: LA76x_1208.
* Xanthine => Xanthosine 5'-phosphate. Xanthosine 5'-phosphate + Diphosphate <=> Xanthine + 5-Phospho-alpha-D-ribose 1-diphosphate (R02142, EC 2.4.2.8). Catalysed by hypoxanthine phosphoribosyltransferase: LA76x_3473.
* Xanthosine 5'-phosphate => Xanthosine. Xanthosine 5'-phosphate + H2O <=> Xanthosine + Orthophosphate (R02719, EC 3.1.3.5). Catalysed by 5'-nucleotidase: LA76x_2534; 5'/3'-nucleotidase: surE.
* P1,P4-Bis(5'-adenosyl)tetraphosphate => ADP. P1,P4-Bis(5'-adenosyl)tetraphosphate + H2O <=> 2 ADP (R00125, EC 3.6.1.41). Catalysed by bis(5'-nucleosyl)-tetraphosphatase (symmetrical): LA76x_4043.
* ATP => AMP. ATP + H2O <=> AMP + Diphosphate (R00087, EC 3.6.1.9). Catalysed by nucleoside triphosphate diphosphatase: mazG (LA76x_4063).
* Guanine => GMP. GMP + Diphosphate <=> Guanine + 5-Phospho-alpha-D-ribose 1-diphosphate (R01229, EC 2.4.2.8). Catalysed by hypoxanthine phosphoribosyltransferase: LA76x_3473.
* dGTP => dGMP. dGTP + H2O <=> dGMP + Diphosphate (R01855, EC 3.6.1.-). Catalysed by XTP/dITP diphosphohydrolase: rdgB (LA76x_4179).
* dGMP <=> Deoxyguanosine. dGMP + H2O <=> Deoxyguanosine + Orthophosphate (R01968, EC 3.1.3.5). Catalysed by 5'-nucleotidase: LA76x_2534; 5'/3'-nucleotidase: surE.
* dGMP <=> dGDP. ATP + dGMP <=> ADP + dGDP (R02090, EC 2.7.4.8). Catalysed by guanylate kinase: gmk.
* N6-Succino-2-amino-2'-deoxyadenylate => dZMP. N6-Succino-2-amino-2'-deoxyadenylate <=> dZMP + Fumarate (R12851, EC 4.3.2.2). Catalysed by adenylosuccinate lyase: purB.
* dZMP => dZDP. dZMP + ATP <=> dZDP + ADP (R12852, EC 2.7.4.8). Catalysed by guanylate kinase: gmk.
* dZDP => dZTP. dZDP + ATP <=> dZTP + ADP (R12853, EC 2.7.4.6). Catalysed by nucleoside-diphosphate kinase: LA76x_2332.
* GTP => GMP. GTP + H2O <=> GMP + Diphosphate (R00426, EC 3.6.1.9). Catalysed by nucleoside triphosphate diphosphatase: mazG.
* GTP => Guanosine 3'-diphosphate 5'-triphosphate. ATP + GTP <=> AMP + Guanosine 3'-diphosphate 5'-triphosphate (R00429, EC 2.7.6.5). Catalysed by GTP pyrophosphokinase: LA76x_4088; GTP diphosphokinase / guanosine-3',5'-bis(diphosphate) 3'-diphosphatase: hddC3 (LA76x_0924), spoT (LA76x_4171).
* Guanosine 3'-diphosphate 5'-triphosphate <=> Guanosine 3',5'-bis(diphosphate). Guanosine 3'-diphosphate 5'-triphosphate + H2O <=> Guanosine 3',5'-bis(diphosphate) + Orthophosphate (R03409, EC 3.6.1.11, 3.6.1.40). Catalysed by exopolyphosphatase / guanosine-5'-triphosphate,3'-diphosphate pyrophosphatase: LA76x_3557.
* Guanosine 3',5'-bis(diphosphate) <=> GDP. Guanosine 3',5'-bis(diphosphate) + H2O <=> GDP + Diphosphate (R00336, EC 3.1.7.2). Catalysed by GTP diphosphokinase / guanosine-3',5'-bis(diphosphate) 3'-diphosphatase: hddC3, spoT.
* IDP <=> ITP. ATP + IDP <=> ADP + ITP (R00722, EC 2.7.4.6). Catalysed by nucleoside-diphosphate kinase: LA76x_2332.
* ITP => IMP. ITP + H2O <=> IMP + Diphosphate (R00720, EC 3.6.1.66). Catalysed by XTP/dITP diphosphohydrolase: rdgB; nucleoside triphosphate diphosphatase: mazG.
* ADP-ribose => D-Ribose 5-phosphate. ADP-ribose + H2O <=> AMP + D-Ribose 5-phosphate (R01054, EC 3.6.1.13, 3.6.1.-). Catalysed by ADP-ribose diphosphatase: LA76x_4006; ADP compounds hydrolase: LA76x_4065.
* alpha-D-Ribose 1-phosphate <=> D-Ribose 5-phosphate (R01057, EC 5.4.2.2). Catalysed by phosphomannomutase / phosphoglucomutase: LA76x_4631.
* XTP => Xanthosine 5'-phosphate. XTP + H2O <=> Xanthosine 5'-phosphate + Diphosphate (R02720, EC 3.6.1.66). Catalysed by XTP/dITP diphosphohydrolase: rdgB.
* dIDP <=> dITP. ATP + dIDP <=> ADP + dITP (R03530, EC 2.7.4.6). Catalysed by nucleoside-diphosphate kinase: LA76x_2332.
* dITP => 2'-Deoxyinosine 5'-phosphate. dITP + H2O <=> 2'-Deoxyinosine 5'-phosphate + Diphosphate (R03531, EC 3.6.1.66). Catalysed by XTP/dITP diphosphohydrolase: rdgB.
* 3'-AMP => Adenosine. 3'-AMP + H2O <=> Adenosine + Orthophosphate (R01562, EC 3.1.3.6). Catalysed by 5'/3'-nucleotidase: surE.
* Guanosine 3'-phosphate => Guanosine. Guanosine 3'-phosphate + H2O <=> Guanosine + Orthophosphate (R02148, EC 3.1.3.6). Catalysed by 5'/3'-nucleotidase: surE.
* Sulfate => Adenylyl sulfate. ATP + Sulfate <=> Diphosphate + Adenylyl sulfate (R00529, EC 2.7.7.4). Catalysed by bifunctional enzyme CysN/CysC: cysN_C (LA76x_1604); sulfate adenylyltransferase subunit 2: cysD (LA76x_1603).
* Adenylyl sulfate => 3'-Phosphoadenylyl sulfate. ATP + Adenylyl sulfate <=> ADP + 3'-Phosphoadenylyl sulfate (R00509, EC 2.7.1.25). Catalysed by bifunctional enzyme CysN/CysC: cysN_C.

## Modules complete in this genome
* De novo purine biosynthesis, PRPP + glutamine => IMP (M00048)
* Adenine ribonucleotide biosynthesis, IMP => ADP,ATP (M00049)
* Guanine ribonucleotide biosynthesis, IMP => GDP,GTP (M00050)
* Deoxyribonucleotide biosynthesis, ADP/GDP/CDP/UDP => dATP/dGTP/dCTP/dUTP (M00053)
* PRPP biosynthesis, ribose-5P => PRPP (M00005)
